One subsystem of AGORA2 Staphylococcus aureus M0334, a genome-scale metabolic model of Staphylococcus aureus M0334, version 2.01: 33 reactions and 33 genes.

1. 6-phospho-beta-glucosidase, EC 3.2.1.86
   H2O + Salicin 6-phosphate -> 2-(Hydroxymethyl)phenol + D-Glucose 6-phosphate  (cytosol)
   Genes: UGS_RS09290

2. alpha-D-Glucose 6-phosphate ketol-isomerase, EC 5.3.1.9
   D-Glucose 6-phosphate <-> beta-D-glucose 6-phosphate  (cytosol)
   Genes: UGS_RS12710

3. beta-D-Glucose 6-phosphate ketol-isomerase, EC 5.3.1.9
   beta-D-glucose 6-phosphate <-> D-Fructose 6-phosphate  (cytosol)
   Genes: UGS_RS12710

4. Phosphofructokinase, EC 2.7.1.11
   ATP + D-Fructose 6-phosphate -> ADP + D-Fructose 1,6-bisphosphate + H+  (cytosol)
   Genes: 1158522.3.2499_22.peg

5. Fructose-Bisphosphate Aldolase, EC 4.1.2.13
   D-Fructose 1,6-bisphosphate <-> Dihydroxyacetone phosphate + Glyceraldehyde 3-phosphate  (cytosol)
   Genes: 1158522.3.193_5.peg or 1158522.3.666_4.peg

6. Triose-Phosphate Isomerase, EC 5.3.1.1
   Dihydroxyacetone phosphate <-> Glyceraldehyde 3-phosphate  (cytosol)
   Genes: 1158522.3.1532_45.peg

7. Glyceraldehyde-3-Phosphate Dehydrogenase, EC 1.2.1.12, 1.2.1.59
   Glyceraldehyde 3-phosphate + NAD+ + phosphate <-> 3-Phospho-D-glyceroyl phosphate + H+ + NADH  (cytosol)

8. Acylphosphatase, EC 3.6.1.7
   3-Phospho-D-glyceroyl phosphate + H2O -> 3-Phospho-D-glycerate + H+ + phosphate  (cytosol)
   Genes: UGS_RS14895

9. Phosphoglycerate Kinase, EC 2.7.2.3
   3-Phospho-D-glycerate + ATP <-> 3-Phospho-D-glyceroyl phosphate + ADP  (cytosol)
   Genes: 1158522.3.1531_30.peg

10. D-Glyceraldehyde-3-phosphate:NADP+ oxidoreductase(phosphorylating), EC 1.2.1.13, 1.2.1.59
   Glyceraldehyde 3-phosphate + NADP+ + phosphate <-> 3-Phospho-D-glyceroyl phosphate + H+ + NADPH  (cytosol)
   Genes: 1158522.3.2488_15.peg or 1158522.3.6_12.peg

11. Phosphoglycerate Mutase, EC 5.4.2.1, 5.4.2.11, 5.4.2.12
   D-Glycerate 2-phosphate <-> 3-Phospho-D-glycerate  (cytosol)
   Genes: 1158522.3.1533_34.peg or 1158522.3.481_33.peg

12. Fructose-Bisphosphatase, EC 3.1.3.11
   D-Fructose 1,6-bisphosphate + H2O -> D-Fructose 6-phosphate + phosphate  (cytosol)
   Genes: 1158522.3.575_9.peg

13. Glucose-6-Phosphate Isomerase, EC 5.3.1.9
   D-Glucose 6-phosphate <-> D-Fructose 6-phosphate  (cytosol)
   Genes: 1158522.3.1705_27.peg

14. Phosphoglucomutase, EC 5.4.2.2, 5.4.2.5, 5.4.2.8
   D-Glucose 1-phosphate <-> D-Glucose 6-phosphate  (cytosol)

15. Salicin 6 phosphate glucohydrolase, EC 3.2.1.86
   H2O + Salicin 6-phosphate -> 2-(Hydroxymethyl)phenol + beta-D-glucose 6-phosphate  (cytosol)
   Genes: UGS_RS09290

16. Arbutin 6-phosphate glucohydrolase, EC 3.2.1.86
   Arbutin 6-phosphate + H2O -> D-Glucose 6-phosphate + Hydroquinone  (cytosol)
   Genes: UGS_RS09290

17. Arbutin 6-phosphate glucohydrolase, EC 3.2.1.86
   Arbutin 6-phosphate + H2O -> beta-D-glucose 6-phosphate + Hydroquinone  (cytosol)
   Genes: UGS_RS09290

18. alcohol dehydrogenase (ethanol), EC 1.1.1.1, 1.1.1.71
   Ethanol + NAD+ <-> Acetaldehyde + H+ + NADH  (cytosol)
   Genes: UGS_RS08710 or UGS_RS11045

19. Aldehyde Dehydrogenase (Acetaldehyde, NAD), EC 1.2.1.3, 1.2.1.5
   Acetaldehyde + H2O + NAD+ -> Acetate + 2 H+ + NADH  (cytosol)
   Genes: UGS_RS04220 or UGS_RS05140

20. Acetyl Coenzyme A Synthetase, EC 6.2.1.1
   Acetate + ATP + CoA -> Acetyl-CoA + AMP + Diphosphate  (cytosol)
   Genes: UGS_RS16750

21. pyruvate dehydrogenase (dihydrolipoamide) reversible, EC 2.3.1.12
   S-Acetyldihydrolipoamide + CoA <-> Acetyl-CoA + dihydrolipoamide  (cytosol)
   Genes: UGS_RS13355

22. pyruvate dehydrogenase (dihydrolipoamide dehydrogenase), EC 1.8.1.4
   dihydrolipoamide + NAD+ -> H+ + lipoamide + NADH  (cytosol)
   Genes: UGS_RS15720 or UGS_RS13360 or UGS_RS10990

23. Thiamin diphosphate carboxylase
   Acetaldehyde + Thiamine diphosphate <-> Hydroxy ethyl Thiamin diphosphate  (cytosol)
   Genes: UGS_RS08905

24. aldehyde dehydrogenase D glyceraldehyde NAD
   D-Glyceraldehyde + H2O + NAD+ -> D-glycerate + 2 H+ + NADH  (cytosol)
   Genes: UGS_RS04220 or UGS_RS05140

25. 6-phospho-beta-glucosidase, EC 3.2.1.86
   6-Phospho-beta-D-glucosyl-(1,4)-D-glucose + H2O -> D-Glucose 6-phosphate + D-glucose  (cytosol)
   Genes: UGS_RS09290

26. aldose 1-epimerase (glucose), reversible, EC 5.1.3.3
   beta D-glucose <-> D-glucose  (cytosol)
   Genes: UGS_RS06210

27. Hexokinase (D-Glucose:ATP), EC 2.7.1.1, 2.7.1.2
   ATP + D-glucose -> ADP + D-Glucose 6-phosphate + H+  (cytosol)
   Genes: UGS_RS15860

28. Enolase, EC 4.2.1.11
   D-Glycerate 2-phosphate <-> H2O + Phosphoenolpyruvate  (cytosol)
   Genes: 1158522.3.1534_3.peg

29. Pyruvate Kinase, EC 2.7.1.40
   ADP + H+ + Phosphoenolpyruvate -> ATP + Pyruvate  (cytosol)
   Genes: 1158522.3.2498_36.peg

30. L-Lactate Dehydrogenase, EC 1.1.1.27
   L-lactate + NAD+ <-> H+ + NADH + Pyruvate  (cytosol)
   Genes: UGS_RS09165 or UGS_RS07505

31. fructose-1-phosphate kinase, EC 2.7.1.56
   ATP + D-Fructose 1-phosphate -> ADP + D-Fructose 1,6-bisphosphate + H+  (cytosol)
   Genes: UGS_RS05520 and UGS_RS11500

32. ATPD-glucose 6-phosphotransferase, EC 2.7.1.1
   ATP + beta D-glucose -> ADP + beta-D-glucose 6-phosphate + H+  (cytosol)
   Genes: UGS_RS15860

33. Phosphofructokinase, EC 2.7.1.11
   ATP + D-Tagatose 6-phosphate -> ADP + H+ + D-Tagatose 1,6-biphosphate  (cytosol)
   Genes: (UGS_RS05520 and UGS_RS11500) or UGS_RS16580

Genes: UGS_RS09290, UGS_RS16750, UGS_RS14895, UGS_RS08710, UGS_RS11045, UGS_RS04220, UGS_RS05140, 1158522.3.1534_3.peg, 1158522.3.193_5.peg, 1158522.3.666_4.peg, 1158522.3.575_9.peg, UGS_RS05520, UGS_RS11500, UGS_RS12710, UGS_RS06210, 1158522.3.2488_15.peg, 1158522.3.6_12.peg, UGS_RS15860, UGS_RS09165, UGS_RS07505, UGS_RS13355, UGS_RS15720, UGS_RS13360, UGS_RS10990, 1158522.3.2499_22.peg, UGS_RS16580, 1158522.3.1705_27.peg, 1158522.3.1531_30.peg, 1158522.3.1533_34.peg, 1158522.3.481_33.peg, 1158522.3.2498_36.peg, UGS_RS08905, 1158522.3.1532_45.peg

Subsystem: Glycolysis/gluconeogenesis